Anaplerotic Reactions in Corynebacterium mastitidis DSM 44356
Subsystem of EMBL GEMs Corynebacterium mastitidis DSM 44356, a genome-scale metabolic model of Corynebacterium mastitidis DSM 44356. It holds 6 reactions and 6 genes.
The model file names no subsystems; reactions are grouped by the subsystem or pathway that their identifiers have in BiGG, VMH, KEGG or MetaCyc, so a group may be only a fragment of its pathway.

reaction | equation | compartment | EC | gene rule | PMID
Isocitrate lyase | Isocitrate -> Glyoxylate + Succinate | cytosol | 4.1.3.1 | aceA [WP_018118751_1] | -
Malate synthase | Acetyl-CoA + Glyoxylate + H2O -> CoA + H+ + L-Malate | cytosol | 2.3.3.9 | glcB [WP_018118752_1] | -
Inorganic diphosphatase | H2O + Diphosphate -> H+ + 2 Phosphate | cytosol | 3.6.1.1 | B140_RS0103375 [WP_018117945_1] or B140_RS0109975 [WP_083912307_1] | -
Inorganic triphosphatase | H2O + Inorganic triphosphate -> H+ + Phosphate + Diphosphate | cytosol | 3.6.1.25 | B140_RS0109975 [WP_083912307_1] | -
Phosphoenolpyruvate carboxylase | CO2 + H2O + Phosphoenolpyruvate -> H+ + Oxaloacetate + Phosphate | cytosol | 4.1.1.31 | ppc [WP_018118854_1] | -
Phosphoenolpyruvate carboxykinase | ATP + Oxaloacetate -> ADP + CO2 + Phosphoenolpyruvate | cytosol | 4.1.1.49 | B140_RS0102745 [WP_018117821_1] | -

Genes: aceA, glcB, B140_RS0103375, B140_RS0109975, ppc, B140_RS0102745